One subsystem of Oleispira_sp_MAG_03_testmultiplegenomes (TheMEMOLab/SalmonMicrobialGenomeAtlas_SMGA), a genome-scale metabolic model of an organism or community that the file does not name: 6 reactions and 6 genes.

1. D-Fructose 1-Phosphate D-Glyceraldehyde-3-Phosphate-Lyase, EC 4.1.2.13
   D-Fructose 1-phosphate ⇌ Dihydroxyacetone phosphate + D-Glyceraldehyde  (cytosol)
   Genes: Oleispira_sp._MAG_03__testmultiplegenomes.RAST.CDS.2643

2. mannose-1-phosphate guanylyltransferase, EC 2.7.7.13
   GTP + proton + D-Mannose 1-phosphate → GDP-alpha-D-mannose(2-) + Diphosphate  (cytosol)
   Genes: Oleispira_sp._MAG_03__testmultiplegenomes.RAST.CDS.1910 or Oleispira_sp._MAG_03__testmultiplegenomes.RAST.CDS.751

3. Mannose-1-Phosphate Guanylyltransferase (GDP), EC 2.7.7.22
   GDP + proton + D-Mannose 1-phosphate → GDP-alpha-D-mannose(2-) + hydrogenphosphate  (cytosol)
   Genes: Oleispira_sp._MAG_03__testmultiplegenomes.RAST.CDS.751 or Oleispira_sp._MAG_03__testmultiplegenomes.RAST.CDS.1910

4. Phosphomannomutase, EC 5.4.2.8
   D-Mannose 1-phosphate ⇌ D-Mannose 6-phosphate  (cytosol)
   Genes: Oleispira_sp._MAG_03__testmultiplegenomes.RAST.CDS.167 or Oleispira_sp._MAG_03__testmultiplegenomes.RAST.CDS.1757

5. Mannose-6-Phosphate Isomerase, EC 5.3.1.8
   D-Mannose 6-phosphate ⇌ D-Fructose 6-phosphate  (cytosol)
   Genes: Oleispira_sp._MAG_03__testmultiplegenomes.RAST.CDS.751 or Oleispira_sp._MAG_03__testmultiplegenomes.RAST.CDS.1910

6. D-Fructose-6-phosphate D-erythrose-4-phosphate-lyase
   D-Fructose 6-phosphate + hydrogenphosphate → Acetyl phosphate + D-Erythrose 4-phosphate + Water  (cytosol)
   Genes: Oleispira_sp._MAG_03__testmultiplegenomes.RAST.CDS.42

Genes: Oleispira_sp._MAG_03__testmultiplegenomes.RAST.CDS.42, Oleispira_sp._MAG_03__testmultiplegenomes.RAST.CDS.2643, Oleispira_sp._MAG_03__testmultiplegenomes.RAST.CDS.1910, Oleispira_sp._MAG_03__testmultiplegenomes.RAST.CDS.751, Oleispira_sp._MAG_03__testmultiplegenomes.RAST.CDS.167, Oleispira_sp._MAG_03__testmultiplegenomes.RAST.CDS.1757

Subsystem: Fructose and mannose metabolism